KBase model GCF_000626635.1: Starch and sucrose metabolism
Organism: Draconibacterium orientale
12 reactions and 25 genes.
The model file names no subsystems; reactions are grouped by the subsystem or pathway that their identifiers have in BiGG, VMH, KEGG or MetaCyc, so a group may be only a fragment of its pathway.

- H2O + Maltose => 2 D-Glucose in the cytosol. maltose glucohydrolase (EC 3.2.1.20), encoded by (FH5T_RS02135 and FH5T_RS08735) or (FH5T_RS02245 and FH5T_RS07665). KEGG R06084.
- Maltose + Maltotetraose <=> D-Glucose + Maltopentaose in the cytosol. Amylomaltase (maltotetraose) (EC 2.4.1.25, 2.4.1.8, 3.2.1.20), encoded by FH5T_RS20745.
- Phosphate + TRHL <=> D-Glucose + beta-D-Glucose 1-phosphate in the cytosol. alpha,alpha-Trehalose:orthophosphate beta-D-glucosyltransferase (EC 2.4.1.64), encoded by FH5T_RS08095. KEGG R06053.
- Phosphate + Maltose <=> D-Glucose + beta-D-Glucose 1-phosphate in the cytosol. Maltose:phosphate 1-beta-D-glucosyltransferase (EC 2.4.1.8), encoded by FH5T_RS08095. KEGG R06040.
- Maltose + Maltopentaose <=> D-Glucose + Maltohexaose in the cytosol. Amylomaltase (maltopentaose) (EC 2.4.1.25, 2.4.1.8, 3.2.1.20), encoded by FH5T_RS20745.
- Maltose + Amylotriose <=> D-Glucose + Maltotetraose in the cytosol. Amylomaltase (maltotriose) (EC 2.4.1.25, 2.4.1.8, 3.2.1.20), encoded by FH5T_RS20745.
- beta-D-Glucose 1-phosphate <=> beta-D-Glucose 6-phosphate in the cytosol. beta-D-Glucose 1-phosphate 1,6-phosphomutase (EC 5.4.2.6), encoded by FH5T_RS11095. KEGG R02728.
- H2O + CELB => 2 beta-D-Glucose in the cytosol. cellobiose glucohydrolase (EC 3.2.1.21), encoded by (FH5T_RS02195 and FH5T_RS14760 and FH5T_RS00865 and FH5T_RS14805 and FH5T_RS00855 and FH5T_RS18605 and FH5T_RS02180 and FH5T_RS14780 and FH5T_RS03450 and FH5T_RS14800 and FH5T_RS02240) or FH5T_RS06350. KEGG R06092.
- H2O + Trehalose 6-phosphate => Phosphate + TRHL in the cytosol. Trehalose-6-phosphate phosphohydrolase (EC 3.1.3.12), encoded by FH5T_RS13280. KEGG R06228.
- H2O + 6-Phosphosucrose <=> D-glucose-6-phosphate + D-Fructose in the cytosol. Sucrose 6-phosphate fructohydrolase (EC 3.2.1.26), encoded by FH5T_RS06185 and FH5T_RS07315 and FH5T_RS07310. KEGG R03921.
- CTP + Glucose-1-phosphate <=> PPi + CDP-glucose in the cytosol. CTP:alpha-D-glucose-1-phosphate cytidylyltransferase (EC 2.7.7.33), encoded by FH5T_RS17695 and FH5T_RS17675. KEGG R00956.
- H2O + CELB => 2 D-Glucose in the cytosol. cellobiose glucohydrolase (EC 3.2.1.21, 3.2.1.74), encoded by FH5T_RS02195 and FH5T_RS02240 and FH5T_RS00865 and FH5T_RS14760 and FH5T_RS14805 and FH5T_RS00855 and FH5T_RS02180 and FH5T_RS14780 and FH5T_RS03450 and FH5T_RS14800 and FH5T_RS18605. KEGG R06104.

Genes: FH5T_RS02135, FH5T_RS08735, FH5T_RS02245, FH5T_RS07665, FH5T_RS20745, FH5T_RS08095, FH5T_RS02195, FH5T_RS14760, FH5T_RS00865, FH5T_RS14805, FH5T_RS00855, FH5T_RS18605, FH5T_RS02180, FH5T_RS14780, FH5T_RS03450, FH5T_RS14800, FH5T_RS02240, FH5T_RS06350, FH5T_RS13280, FH5T_RS11095, FH5T_RS06185, FH5T_RS07315, FH5T_RS07310, FH5T_RS17695, FH5T_RS17675